A KEGG organism pathway
Organism: Ruegeria sp. TM1040 (Prokaryotes > Bacteria > Alphaproteobacteria > Ruegeria)
Projected from a reference pathway through KEGG orthologs, so not all of it need apply to this organism.

[Interactions and regulation (reference wiring, genes placed by orthology)]
* cheA activates cheY2/cheY1 and cheB group (cheB, cheR3, cheR4, cheR5) by phosphorylation.
* cheB group activates and inhibits mcpJ group (mcpJ, mcpK, mcpL, mcpM, mcpO, mcpQ, mcpR, mcpS, mcpG, mcpE, mcpB, mcpA) by demethylation.
* mcpJ group activates the complex of cheW2/cheW1 + cheA.
* cheY2/cheY1 acts indirectly on the complex of fliN + TM1040_1506 [fliM] + fliG.
* The complex of fliN + TM1040_1506 [fliM] + fliG acts indirectly on the complex of motA1 + motB1.
* cheD2/cheD1 activates mcpJ group.
* cheR2 group (cheR2, cheR1, cheR3, cheR4, cheR5) activates and inhibits mcpJ group by methylation.
* fliN inhibits cheY2/cheY1 by dephosphorylation.
* D-Ribose activates TM1040_1187 [rbsB]/TM1040_3266 [rbsB].

[Genes]
* mcpJ (TM1040_0433): methyl-accepting chemotaxis sensory transducer [K03406]
* mcpK (TM1040_0476): methyl-accepting chemotaxis sensory transducer [K03406]
* mcpL (TM1040_0839): methyl-accepting chemotaxis sensory transducer [K03406]
* mcpM (TM1040_0984): methyl-accepting chemotaxis sensory transducer [K03406]
* mcpO (TM1040_1083): methyl-accepting chemotaxis sensory transducer [K03406]
* mcpQ (TM1040_1487): methyl-accepting chemotaxis sensory transducer with Pas/Pac sensor [K03406]
* mcpR (TM1040_1977): methyl-accepting chemotaxis sensory transducer [K03406]
* mcpS (TM1040_2002): methyl-accepting chemotaxis sensory transducer [K03406]
* mcpG (TM1040_2647): methyl-accepting chemotaxis sensory transducer [K03406]
* mcpE (TM1040_3177): methyl-accepting chemotaxis sensory transducer [K03406]
* mcpB (TM1040_3209): methyl-accepting chemotaxis sensory transducer [K03406]
* mcpA (TM1040_3242): methyl-accepting chemotaxis sensory transducer with Pas/Pac sensor [K03406]
* TM1040_1187: sugar ABC transporter (sugar-binding protein) [K10439]
* TM1040_3266: periplasmic binding protein/LacI transcriptional regulator [K10439]
* cheA (TM1040_3206): chemotaxis protein [K03407; EC 2.7.13.3]
* cheW2 (TM1040_3205): CheW protein [K03408]
* cheW1 (TM1040_3245): CheW protein [K03408]
* cheY2 (TM1040_3203): response regulator receiver protein [K03413]
* cheY1 (TM1040_3207): response regulator receiver protein [K03413]
* cheB (TM1040_3210): CheB methylesterase [K03412; EC 3.1.1.61, 3.5.1.44]
* cheR3 (TM1040_0460): MCP methyltransferase, CheR-type [K13924; EC 2.1.1.80, 3.1.1.61]
* cheR4 (TM1040_1028): signal transduction histidine kinase with CheB and CheR activity [K13924; EC 2.1.1.80, 3.1.1.61]
* cheR5 (TM1040_2227): MCP methyltransferase, CheR-type [K13924; EC 2.1.1.80, 3.1.1.61]
* cheD2 (TM1040_3211): CheD, stimulates methylation of MCP proteins [K03411; EC 3.5.1.44]
* cheD1 (TM1040_3244): CheD, stimulates methylation of MCP proteins [K03411; EC 3.5.1.44]
* cheR2 (TM1040_3204): MCP methyltransferase, CheR-type [K00575; EC 2.1.1.80]
* cheR1 (TM1040_3243): MCP methyltransferase, CheR-type [K00575; EC 2.1.1.80]
* fliG (TM1040_1009): Flagellar motor switch protein fliG [K02410]
* TM1040_1506: hypothetical protein [K02416]
* fliN (TM1040_2945): Flagellar motor switch protein fliN [K02417]
* motA1 (TM1040_2951): Chemotaxis motA protein (Motility protein A) [K02556]
* motB1 (TM1040_2938): Chemotaxis motB protein (Motility protein B) [K02557]

Name of this pathway: Bacterial chemotaxis - Ruegeria sp. TM1040
KEGG pathway sit02030
Class: Cellular Processes > Cell motility

Chemotaxis is the process by which cells sense chemical gradients in their environment and then move towards more favorable conditions. In chemotaxis, events at the receptors control autophosphorylation of the CheA histidine kinase, and the phosphohistidine is the substrate for the response regulator CheY, which catalyzes the transfer of the phosphoryl group to a conserved aspartate. The resulting CheY-P can interact with the switch mechanism in the motor. This interaction causes a change in behavior, such as in direction or speed of rotation of flagella.
